Amino sugar and nucleotide sugar metabolism in Aquifex aeolicus (strain VF5)
Subsystem of Path2Models BMID000000141549, a genome-scale metabolic model of Aquifex aeolicus (strain VF5). It holds 20 reactions and 23 genes.
The model assigns no subsystems; reactions are grouped by the KEGG pathway of their KEGG reaction, so a group may be only a fragment of its pathway. Arrows are two-way because the pipeline did not curate directions.

1. GDP-mannose 4,6-hydro-lyase (GDP-4-dehydro-6-deoxy-D-mannose-forming) (MNXR2783_i), EC 4.2.1.47
   H2O + GDP-4-dehydro-6-deoxy-alpha-D-mannose(2-) ⇌ GDP-alpha-D-mannose  (intracellular)
   Genes: aq_1082 or MetaCyc_GJBH_773_MONOMER

2. GTP:alpha-D-mannose-1-phosphate guanylyltransferase (MNXR3412_i), EC 2.7.7.13
   H(+) + GTP + alpha-D-mannose 1-phosphate(2-) ⇌ diphosphate(3-) + GDP-alpha-D-mannose  (intracellular)
   Genes: aq_589 or aq_718 or MetaCyc_GJBH_433_MONOMER

3. GDP:D-mannose-1-phosphate guanylyltransferase (MNXR55693_i), EC 2.7.7.22
   H(+) + GDP-alpha-D-mannose + phosphate ⇌ H(+) + GDP(2-) + alpha-D-mannose 1-phosphate(2-)  (intracellular)
   Genes: aq_589 or aq_718

4. D-mannose 6-phosphate 1,6-phosphomutase (MNXR4351_i), EC 5.4.2.8
   alpha-D-mannose 1-phosphate(2-) ⇌ D-mannopyranose 6-phosphate(2-)  (intracellular)
   Genes: aq_718 or MetaCyc_GJBH_371_MONOMER

5. D-mannose-6-phosphate aldose-ketose-isomerase (MNXR35641_i), EC 5.3.1.8
   beta-D-fructofuranose 6-phosphate(2-) ⇌ D-mannopyranose 6-phosphate(2-)  (intracellular)
   Genes: aq_589 or aq_750 or MetaCyc_GJBH_433_MONOMER or MetaCyc_GJBH_539_MONOMER

6. UTP:alpha-D-glucose-1-phosphate uridylyltransferase (MNXR37123_i), EC 2.7.7.9
   H(+) + diphosphate(3-) + UDP-D-glucose(2-) ⇌ H(+) + UTP (3-) + alpha-D-glucose 1-phosphate(2-)  (intracellular)
   Genes: aq_1705 or MetaCyc_GJBH_1219_MONOMER

7. alpha-D-Glucose 1-phosphate 1,6-phosphomutase (MNXR34277_i), EC 5.4.2.10, 5.4.2.2, 5.4.2.5, 5.4.2.6, 5.4.2.8
   alpha-D-glucose 6-phosphate(2-) ⇌ alpha-D-glucose 1-phosphate(2-)  (intracellular)
   Genes: MetaCyc_GJBH_371_MONOMER

8. ATP:alpha-D-glucose-1-phosphate adenylyltransferase (MNXR33815_i), EC 2.7.7.27
   H(+) + ATP + alpha-D-glucose 1-phosphate(2-) ⇌ diphosphate(3-) + ADP-D-glucose  (intracellular)
   Genes: MetaCyc_GJBH_517_MONOMER

9. UTP:N-acetyl-alpha-D-glucosamine-1-phosphate uridylyltransferase (MNXR5200_i), EC 2.7.7.23
   H(+) + diphosphate(3-) + UDP-N-acetyl-alpha-D-glucosamine(2-) ⇌ H(+) + UTP (3-) + N-acetyl-alpha-D-glucosamine 1-phosphate(2-)  (intracellular)
   Genes: aq_607 or MetaCyc_GJBH_445_MONOMER

10. Acetyl-CoA:D-glucosamine-1-phosphate N-acetyltransferase (MNXR2417_i), EC 2.3.1.157
   H(+) + CoA + N-acetyl-alpha-D-glucosamine 1-phosphate(2-) ⇌ acetyl-CoA(4-) + alpha-D-glucosamine 1-phosphate(1-)  (intracellular)
   Genes: aq_607 or MetaCyc_GJBH_445_MONOMER

11. D-Glucosamine 1-phosphate 1,6-phosphomutase (MNXR4183_i), EC 5.4.2.10, 5.4.2.2
   alpha-D-glucosamine 1-phosphate(1-) ⇌ 2-ammonio-2-deoxy-D-glucopyranose 6-phosphate(1-)  (intracellular)
   Genes: MetaCyc_GJBH_371_MONOMER

12. L-glutamine:D-fructose-6-phosphate isomerase (deaminating) (MNXR37162_i), EC 2.6.1.16
   L-glutamine zwitterion + beta-D-fructofuranose 6-phosphate(2-) ⇌ 2-ammonio-2-deoxy-D-glucopyranose 6-phosphate(1-) + L-glutamate  (intracellular)
   Genes: aq_301 or aq_2170 or MetaCyc_GJBH_224_MONOMER

13. D-glucosamine-6-phosphate aminohydrolase (ketol isomerizing) (MNXR37125_i), EC 3.5.99.6
   H2O + 2-ammonio-2-deoxy-D-glucopyranose 6-phosphate(1-) ⇌ NH4(+) + beta-D-fructofuranose 6-phosphate(2-)  (intracellular)
   Genes: aq_2170 or aq_301

14. alpha-D-Glucose 6-phosphate ketol-isomerase (MNXR35757_i), EC 5.3.1.9
   beta-D-fructofuranose 6-phosphate(2-) ⇌ alpha-D-glucose 6-phosphate(2-)  (intracellular)
   Genes: aq_750

15. UTP:alpha-D-galactose-1-phosphate uridylyltransferase (MNXR55540_i), EC 2.7.7.10
   H(+) + diphosphate(3-) + UDP-alpha-D-galactose ⇌ H(+) + UTP (3-) + alpha-D-galactose 1-phosphate(2-)  (intracellular)
   Genes: MetaCyc_GJBH_1219_MONOMER

16. UDP-glucose 4-epimerase (MNXR55998_i), EC 5.1.3.2
   UDP-D-glucose(2-) ⇌ UDP-alpha-D-galactose  (intracellular)
   Genes: aq_1069 or MetaCyc_GJBH_762_MONOMER

17. Phosphoenolpyruvate:UDP-N-acetyl-D-glucosamine 1-carboxyvinyl-transferase (MNXR55980_i), EC 2.5.1.7
   UDP-N-acetyl-alpha-D-glucosamine(2-) + phosphoenolpyruvate ⇌ UDP-N-acetyl-3-O-(1-carboxylatovinyl)-alpha-D-glucosamine + phosphate  (intracellular)
   Genes: aq_1281 or MetaCyc_GJBH_917_MONOMER

18. UDP-N-acetylmuramate:NADP+ oxidoreductase (MNXR56251_i), EC 1.1.1.158
   H(+) + NADH(2-) + UDP-N-acetyl-3-O-(1-carboxylatovinyl)-alpha-D-glucosamine ⇌ UDP-N-acetyl-alpha-D-muramate + NAD(+)  (intracellular)
   Genes: aq_520

19. UDP-glucose:NAD+ 6-oxidoreductase (MNXR24865_i), EC 1.1.1.22
   H2O + UDP-D-glucose(2-) + 2 NAD(+) ⇌ 3 H(+) + 2 NADH(2-) + UDP-alpha-D-glucuronate(3-)  (intracellular)
   Genes: aq_024

20. UDP-N-acetylmuramate:NADP+ oxidoreductase (MNXR55988_i), EC 1.1.1.158
   H(+) + UDP-N-acetyl-3-O-(1-carboxylatovinyl)-alpha-D-glucosamine + NADPH ⇌ NADP(+) + UDP-N-acetyl-alpha-D-muramate  (intracellular)
   Genes: aq_520 or MetaCyc_GJBH_385_MONOMER